One subsystem of Clostridium bolteae ATCC BAA-613 (cgj-tang/MAMBO_MCMC_run), a genome-scale metabolic model of Enterocloster bolteae: 3 reactions and 3 genes.
The model file names no subsystems; reactions are grouped by the subsystem or pathway that their identifiers have in BiGG, VMH, KEGG or MetaCyc, so a group may be only a fragment of its pathway.

- dCMP + Water + proton ⇌ dUMP + Ammonium in the cytosol. dCMP deaminase (EC 3.5.4.12), encoded by 0000000.0.peg.2435.
- CTP + Water + proton → Ammonium + UTP in the cytosol. dCTP deaminase (EC 3.5.4.13), encoded by 0000000.0.peg.463.
- ITP(3-) + Uridine → proton + IDP(3-) + UMP in the cytosol. Uridine kinase (ITP:Uridine) (EC 3.2.1.18), encoded by 0000000.0.peg.1818.

Genes: 0000000.0.peg.2435, 0000000.0.peg.463, 0000000.0.peg.1818

Subsystem: Pyrimidine metabolism